One subsystem of Gut microbiome atlas model msp_0909, a genome-scale metabolic model of [Clostridium] sp. CAG:768 (metagenomic species pangenome msp_0909): 6 reactions.
The model file names no subsystems; reactions are grouped by the subsystem or pathway that their identifiers have in BiGG, VMH, KEGG or MetaCyc, so a group may be only a fragment of its pathway.

1. 4-Hydroxy-2-oxoglutarate glyoxylate-lyase, EC 4.1.3.16, 4.1.1.3, 4.1.2.14
   4-Hydroxy-2-oxoglutarate => Pyruvate + Glyoxalate  (cytosol)

2. glycine synthase, EC 2.1.2.10
   NAD + Glycine + Tetrahydrofolate <=> NADH + CO2 + NH3 + 5-10-Methylenetetrahydrofolate  (cytosol)

3. (R)-3-Hydroxybutanoyl-CoA:NADP+ oxidoreductase, EC 1.1.1.36
   NADPH + H+ + Acetoacetyl-CoA => NADP + (R)-3-Hydroxybutanoyl-CoA  (cytosol)

4. D-Ribulose 1,5-bisphosphate carboxy-lyase (dimerizing), EC 4.1.1.39
   O2 + D-Ribulose 1,5-bisphosphate => 2 H+ + 3-Phosphoglycerate + 2-Phosphoglycolate  (cytosol)

5. 2-Phosphoglycolate phosphohydrolase, EC 3.1.3.18
   H2O + 2-Phosphoglycolate => Phosphate + H+ + Glycolate  (cytosol)

6. (S)-2-Hydroxy-acid:oxygen 2-oxidoreductase, EC 1.1.3.15
   O2 + Glycolate => H2O2 + Glyoxalate  (cytosol)

Subsystem: Glyoxylate and dicarboxylate metabolism